One subsystem of SRR9206184.asm1 (Gibbons-Lab/2021_microbiome_course_data), a genome-scale metabolic model of an organism or community that the file does not name: 8 reactions and 7 genes.
The model file names no subsystems; reactions are grouped by the subsystem or pathway that their identifiers have in BiGG, VMH, KEGG or MetaCyc, so a group may be only a fragment of its pathway.

reaction | equation | compartment | EC | gene rule | PMID
Acetolactate synthase | H+ + Pyruvate + Thiamine diphosphate => CO2 + Hydroxy ethyl Thiamin diphosphate | cytosol | 2.2.1.6 | k141_36_30 | -
FADH2 dehydrogenase (menaquinone 7 as acceptor) | Flavin adenine dinucleotide reduced + Menaquinone 7 => Flavin adenine dinucleotide oxidized + Menaquinol 7 | cytosol | - | k141_139_26 | -
Isocitrate:NADP+ oxidoreductase (decarboxylating) | Isocitrate + Nicotinamide adenine dinucleotide phosphate <=> H+ + Nicotinamide adenine dinucleotide phosphate - reduced + Oxalosuccinate | cytosol | - | k141_112_196 | -
Oxalosuccinate carboxy-lyase (2-oxoglutarate-forming) | H+ + Oxalosuccinate => 2-Oxoglutarate + CO2 | cytosol | - | k141_112_196 | -
Phosphofructokinase (s7p) | ATP + Sedoheptulose 7-phosphate => ADP + Sedoheptulose 1,7-bisphosphate + H+ | cytosol | - | k141_112_188 | -
Pyruvate:menaquinone oxidoreductase | H2O + Menaquinone 7 + Pyruvate => Acetate + CO2 + Menaquinol 7 | cytosol | - | k141_37_42 | -
Acetyl-CoA synthetase | Acetate + ATP + Coenzyme A => Acetyl-CoA + AMP + Diphosphate | cytosol | - | k141_6_30 | -
Succinate dehydrogenase dehydrogenase (menaquinone 8 as acceptor) | Flavin adenine dinucleotide oxidized + 2 H+ + Menaquinone 7 + Succinate => Flavin adenine dinucleotide reduced + Fumarate + Menaquinol 7 | cytosol | - | k141_14_4 | -

Genes: k141_36_30, k141_6_30, k141_139_26, k141_112_196, k141_112_188, k141_37_42, k141_14_4

Subsystem: Energy Production and Conversion